# Cardiolipin Biosynthesis CL(16:0/20:4(5Z,8Z,11Z,14Z)/18:1(9Z)/20:4(5Z,8Z,11Z,14Z)) (SMP0027321, PW028198)

Organism: Homo sapiens
Category: Metabolic

## Description
Cardiolipin (CL) is an important component of the inner mitochondrial membrane where it constitutes about 20% of the total lipid composition. It is essential for the optimal function of numerous enzymes that are involved in mitochondrial energy metabolism. (Wikipedia) Cardiolipin biosynthesis occurs mainly in the mitochondria, but there also exists an alternative synthesis route for CDP-diacylglycerol that takes place in the endoplasmic reticulum. This second route may supplement this pathway. All membrane-localized enzymes are coloured dark green in the image. First, dihydroxyacetone phosphate (or glycerone phosphate) from glycolysis is used by the cytosolic enzyme glycerol-3-phosphate dehydrogenase [NAD(+)] to synthesize sn-glycerol 3-phosphate. Second, the mitochondrial outer membrane enzyme glycerol-3-phosphate acyltransferase esterifies an acyl-group to the sn-1 position of sn-glycerol 3-phosphate to form 1-acyl-sn-glycerol 3-phosphate (lysophosphatidic acid or LPA). Third, the enzyme 1-acyl-sn-glycerol-3-phosphate acyltransferase converts LPA into phosphatidic acid (PA or 1,2-diacyl-sn-glycerol 3-phosphate) by esterifying an acyl-group to the sn-2 position of the glycerol backbone. PA is then transferred to the inner mitochondrial membrane to continue cardiolipin synthesis. Fourth, magnesium-dependent phosphatidate cytidylyltransferase catalyzes the conversion of PA into CDP-diacylglycerol. Fifth, CDP-diacylglycerol--glycerol-3-phosphate 3-phosphatidyltransferase synthesizes phosphatidylglycerophosphate (PGP). Sixth, phosphatidylglycerophosphatase and protein-tyrosine phosphatase dephosphorylates PGP to form phosphatidylglycerol (PG). Last, cardiolipin synthase catalyzes the synthesis of cardiolipin by transferring a phosphatidyl group from a second CDP-diacylglycerol to PG. It requires a divalent metal cation cofactor.

## Proteins
Phosphatidate cytidylyltransferase 2 (CDS2, O95674); Cardiolipin synthase (CRLS1, Q9UJA2); CDP-diacylglycerol--glycerol-3-phosphate 3-phosphatidyltransferase, mitochondrial (PGS1, Q32NB8); Glycerol-3-phosphate acyltransferase 1, mitochondrial (GPAM, Q9HCL2); Glycerol-3-phosphate dehydrogenase [NAD(+)], cytoplasmic (GPD1, P21695); Phosphatidylglycerophosphatase and protein-tyrosine phosphatase 1 (PTPMT1, Q8WUK0); 1-acyl-sn-glycerol-3-phosphate acyltransferase epsilon (AGPAT5, Q9NUQ2)

## Metabolites
Arachidonyl-CoA; CDP-DG(16:0/20:4(5Z,8Z,11Z,14Z)); CDP-DG(18:1(9Z)/20:4(5Z,8Z,11Z,14Z)); CL(16:0/20:4(5Z,8Z,11Z,14Z)/18:1(9Z)/20:4(5Z,8Z,11Z,14Z)); Coenzyme A; Cytidine monophosphate; Cytidine triphosphate; Dihydroxyacetone phosphate; Glycerol 3-phosphate; Hydrogen Ion; LPA(16:0/0:0); NAD; NADH; PA(16:0/20:4(5Z,8Z,11Z,14Z)); PG(16:0/20:4(5Z,8Z,11Z,14Z)); PGP(16:0/20:4(5Z,8Z,11Z,14Z)); Palmityl-CoA; Phosphate; Pyrophosphate; Water

## Reactions
1. NADH + Dihydroxyacetone phosphate + Hydrogen Ion => NAD + Glycerol 3-phosphate; enzyme: Glycerol-3-phosphate dehydrogenase [NAD(+)], cytoplasmic (GPD1)
2. Palmityl-CoA + Glycerol 3-phosphate => Coenzyme A + LPA(16:0/0:0); enzyme: Glycerol-3-phosphate acyltransferase 1, mitochondrial (GPAM)
3. Arachidonyl-CoA + LPA(16:0/0:0) => Coenzyme A + PA(16:0/20:4(5Z,8Z,11Z,14Z)); enzyme: 1-acyl-sn-glycerol-3-phosphate acyltransferase epsilon (AGPAT5)
4. Cytidine triphosphate + PA(16:0/20:4(5Z,8Z,11Z,14Z)) => CDP-DG(16:0/20:4(5Z,8Z,11Z,14Z)) + Pyrophosphate; enzyme: Phosphatidate cytidylyltransferase 2 (CDS2); EC 2.7.7.41
5. CDP-DG(16:0/20:4(5Z,8Z,11Z,14Z)) + Glycerol 3-phosphate => Cytidine monophosphate + PGP(16:0/20:4(5Z,8Z,11Z,14Z)); enzyme: CDP-diacylglycerol--glycerol-3-phosphate 3-phosphatidyltransferase, mitochondrial (PGS1); EC 2.7.8.5
6. Water + PGP(16:0/20:4(5Z,8Z,11Z,14Z)) => PG(16:0/20:4(5Z,8Z,11Z,14Z)) + Phosphate; enzyme: Phosphatidylglycerophosphatase and protein-tyrosine phosphatase 1 (PTPMT1)
7. PG(16:0/20:4(5Z,8Z,11Z,14Z)) + CDP-DG(18:1(9Z)/20:4(5Z,8Z,11Z,14Z)) => Cytidine monophosphate + CL(16:0/20:4(5Z,8Z,11Z,14Z)/18:1(9Z)/20:4(5Z,8Z,11Z,14Z)); enzyme: Cardiolipin synthase (CRLS1)

## Linked pathways
Glycolysis via Dihydroxyacetone phosphate

## References
PMID 16678169, PMID 21173190, PMID 22409430, PMID 18238778, PMID 16460752, PMID 24549054, PMID 7772607, PMID 14702039, PMID 17974005